A KEGG organism pathway
Organism: Ralstonia pickettii 12J (Prokaryotes > Bacteria > Betaproteobacteria > Ralstonia)
Genes are placed on KEGG's reference pathway by orthology. The organism may not use every step.

## Reaction sequence 1 (genes listed for only part of it)
1. L-Glutamate => 4-Aminobutanoate. Reaction R00261. No gene is listed for this step.
2. 4-Aminobutanoate <=> Succinate semialdehyde. 4-Aminobutanoate + 2-Oxoglutarate <=> Succinate semialdehyde + L-Glutamate (R01648, EC 2.6.1.19). Catalysed by 4-aminobutyrate aminotransferase: Rpic_3721.
3. Succinate semialdehyde => Succinate. Succinate semialdehyde + NAD+ + H2O <=> Succinate + NADH + H+ (R00713, EC 1.2.1.16). Catalysed by succinate-semialdehyde dehydrogenase / glutarate-semialdehyde dehydrogenase: Rpic_0656, Rpic_3722, Rpic_4318. Alternatively: Succinate semialdehyde + NADP+ + H2O <=> Succinate + NADPH + H+ (R00714, EC 1.2.1.16, 1.2.1.79). Catalysed by succinate-semialdehyde dehydrogenase / glutarate-semialdehyde dehydrogenase: Rpic_0656, Rpic_3722, Rpic_4318.

## Further reactions
  L-Glutamate <=> Ammonia + 2-Oxoglutarate. L-Glutamate + NAD+ + H2O <=> 2-Oxoglutarate + Ammonia + NADH + H+ (R00243, EC 1.4.1.2, 1.4.1.3). Catalysed by glutamate dehydrogenase (NAD(P)+): Rpic_0356; glutamate dehydrogenase: Rpic_4838.
  L-Glutamate <=> Ammonia + 2-Oxoglutarate. L-Glutamate + NADP+ + H2O <=> 2-Oxoglutarate + Ammonia + NADPH + H+ (R00248, EC 1.4.1.13, 1.4.1.3). Catalysed by glutamate dehydrogenase (NAD(P)+): Rpic_0356; glutamate synthase (NADPH) large chain: Rpic_3243; glutamate synthase (NADPH) small chain: Rpic_3242.
  L-Glutamine + 2-Oxoglutarate => L-Glutamate. 2 L-Glutamate + NADP+ <=> L-Glutamine + 2-Oxoglutarate + NADPH + H+ (R00114, EC 1.4.1.13). Catalysed by glutamate synthase (NADPH) large chain: Rpic_3243; glutamate synthase (NADPH) small chain: Rpic_3242.
  L-Glutamine => Ammonia + L-Glutamate. L-Glutamine + H2O <=> L-Glutamate + Ammonia (R00256, EC 6.3.5.5). Catalysed by carbamoyl-phosphate synthase large subunit: Rpic_2034; carbamoyl-phosphate synthase small subunit: Rpic_2036.
  L-Glutamine => Carbamoyl phosphate. 2 ATP + L-Glutamine + HCO3- + H2O <=> 2 ADP + Orthophosphate + L-Glutamate + Carbamoyl phosphate (R00575, EC 6.3.5.5). Catalysed by carbamoyl-phosphate synthase large subunit: Rpic_2034; carbamoyl-phosphate synthase small subunit: Rpic_2036.
  L-Glutamine => D-Glucosamine 6-phosphate. L-Glutamine + D-Fructose 6-phosphate <=> L-Glutamate + D-Glucosamine 6-phosphate (R00768, EC 2.6.1.16). Catalysed by glutamine---fructose-6-phosphate transaminase (isomerizing): Rpic_0062.
  L-Glutamine => 5-Phosphoribosylamine. 5-Phosphoribosylamine + Diphosphate + L-Glutamate <=> L-Glutamine + 5-Phospho-alpha-D-ribose 1-diphosphate + H2O (R01072, EC 2.4.2.14). Catalysed by amidophosphoribosyltransferase: Rpic_2130.
  (S)-1-Pyrroline-5-carboxylate <=> L-Glutamate. (S)-1-Pyrroline-5-carboxylate + NAD+ + 2 H2O <=> L-Glutamate + NADH + H+ (R00707, EC 1.2.1.88). Catalysed by RHH-type transcriptional regulator, proline utilization regulon repressor / proline dehydrogenase / delta 1-pyrroline-5-carboxylate dehydrogenase: Rpic_3496.
  (S)-1-Pyrroline-5-carboxylate <=> L-Glutamate. (S)-1-Pyrroline-5-carboxylate + NADP+ + 2 H2O <=> L-Glutamate + NADPH + H+ (R00708, EC 1.2.1.88). Catalysed by RHH-type transcriptional regulator, proline utilization regulon repressor / proline dehydrogenase / delta 1-pyrroline-5-carboxylate dehydrogenase: Rpic_3496.
  L-Alanine <=> Pyruvate. L-Alanine + 2-Oxoglutarate <=> Pyruvate + L-Glutamate (R00258, EC 2.6.1.2). Catalysed by alanine-synthesizing transaminase: Rpic_1201.
  L-Aspartate => Oxaloacetate. L-Aspartate + H2O + Oxygen <=> Oxaloacetate + Ammonia + Hydrogen peroxide (R00357, EC 1.4.3.16). Catalysed by L-aspartate oxidase: Rpic_2715.
  L-Asparagine => L-Aspartate. L-Asparagine + H2O <=> L-Aspartate + Ammonia (R00485, EC 3.5.1.1). Catalysed by L-asparaginase: Rpic_1181; L-asparaginase / beta-aspartyl-peptidase: Rpic_1251.
  L-Aspartate => N6-(1,2-Dicarboxyethyl)-AMP. GTP + IMP + L-Aspartate <=> GDP + Orthophosphate + N6-(1,2-Dicarboxyethyl)-AMP (R01135, EC 6.3.4.4). Catalysed by adenylosuccinate synthase: Rpic_1070.
  N6-(1,2-Dicarboxyethyl)-AMP => Fumarate. N6-(1,2-Dicarboxyethyl)-AMP <=> Fumarate + AMP (R01083, EC 4.3.2.2). Catalysed by adenylosuccinate lyase: Rpic_2964.
  L-Aspartate => N-Carbamoyl-L-aspartate. Carbamoyl phosphate + L-Aspartate <=> Orthophosphate + N-Carbamoyl-L-aspartate (R01397, EC 2.1.3.2). Catalysed by aspartate carbamoyltransferase catalytic subunit: Rpic_0622.
  L-Aspartate => N-(L-Arginino)succinate. ATP + L-Citrulline + L-Aspartate <=> AMP + Diphosphate + N-(L-Arginino)succinate (R01954, EC 6.3.4.5). Catalysed by argininosuccinate synthase: Rpic_2829.
  N-(L-Arginino)succinate => Fumarate. N-(L-Arginino)succinate <=> Fumarate + L-Arginine (R01086, EC 4.3.2.1). Catalysed by argininosuccinate lyase: Rpic_2577.

The pathway described above: Alanine, aspartate and glutamate metabolism - Ralstonia pickettii 12J
KEGG pathway rpi00250
Class: Metabolism > Amino acid metabolism
